One subsystem of TMFA_model (ankueken/SCC), a genome-scale metabolic model of Escherichia coli str. K-12 substr. MG1655: 135 reactions and 76 genes.

1. 2',3'-cyclic-nucleotide phosphodiesterase (UMP) (periplasm), EC 3.1.4.16
   2',3'-Cyclic UMP + H2O => 3'-UMP  (periplasm)
   Genes: cpdB [b4213]

2. 3'-nucleotidase (UMP) (periplasm), EC 3.1.3.6
   3'-UMP + H2O => H+ + Phosphate + Uridine  (periplasm)
   Genes: cpdB [b4213]

3. 2',3'-cyclic-nucleotide phosphodiesterase (CMP) (periplasm), EC 3.1.4.16
   2',3'-Cyclic CMP + H2O => 3'-cmp  (periplasm)
   Genes: cpdB [b4213]

4. 3'-nucleotidase (CMP) (periplasm), EC 3.1.3.6
   3'-cmp + H2O => Cytidine + H+ + Phosphate  (periplasm)
   Genes: cpdB [b4213]

5. 2',3'-cyclic-nucleotide phosphodiesterase (AMP) (periplasm), EC 3.1.4.16
   2',3'-Cyclic AMP + H2O => 3'-AMP  (periplasm)
   Genes: cpdB [b4213]

6. 3'-nucleotidase (AMP) (periplasm), EC 3.1.3.6
   3'-AMP + H2O => Adenosine + H+ + Phosphate  (periplasm)
   Genes: cpdB [b4213]

7. 2',3'-cyclic-nucleotide phosphodiesterase (GMP) (periplasm), EC 3.1.4.16
   2',3'-Cyclic GMP + H2O => 3'-GMP  (periplasm)
   Genes: cpdB [b4213]

8. 3'-nucleotidase (GMP) (periplasm), EC 3.1.3.6
   3'-GMP + H2O => Guanosine + H+ + Phosphate  (periplasm)
   Genes: cpdB [b4213]

9. adenylate kinase, EC 2.7.4.3
   AMP + ATP <=> 2 ADP  (cytosol)
   Genes: adk [b0474]

10. adentylate kinase (GTP), EC 2.7.4.10, 2.7.4.4
   AMP + GTP <=> ADP + GDP  (cytosol)
   Genes: adk [b0474]

11. adenylate cyclase, EC 4.6.1.1
   ATP => cAMP + Diphosphate  (cytosol)
   Genes: cyaA [b3806]

12. 3',5'-cyclic-nucleotide phosphodiesterase, EC 3.1.4.17
   cAMP + H2O => AMP  (cytosol)
   Genes: dosP [b1489]

13. ADPribose diphosphatase, EC 3.6.1.13
   ADPribose + H2O => AMP + alpha-D-Ribose 5-phosphate  (cytosol)
   Genes: nudE [b3397] or nudF [b3034]

14. AMP nucleosidase, EC 3.2.2.4
   AMP + H2O => Adenine + alpha-D-Ribose 5-phosphate  (cytosol)
   Genes: amn [b1982]

15. adenine deaminase, EC 3.5.4.2
   Adenine + H+ + H2O => Hypoxanthine + Ammonium  (cytosol)
   Genes: adeD [b3665]

16. hypoxanthine dehydrogenase, EC 1.17.1.4
   H2O + Hypoxanthine + NAD+ => H+ + NADH + Xanthine  (cytosol)
   Genes: xdhA [b2866] and xdhB [b2867] and xdhC [b2868]

17. purine-nucleoside phosphorylase (Xanthosine), EC 2.4.2.1
   H+ + Phosphate + Xanthosine <=> alpha-D-Ribose 1-phosphate + Xanthine  (cytosol)
   Genes: xapA [b2407]

18. purine-nucleoside phosphorylase (Adenosine), EC 2.4.2.1
   Adenosine + H+ + Phosphate <=> Adenine + alpha-D-Ribose 1-phosphate  (cytosol)
   Genes: deoD [b4384]

19. adenine phosphoribosyltransferase, EC 2.4.2.7
   Adenine + 5-Phospho-alpha-D-ribose 1-diphosphate => AMP + Diphosphate  (cytosol)
   Genes: apt [b0469]

20. purine-nucleoside phosphorylase (Deoxyadenosine), EC 2.4.2.1
   Deoxyadenosine + H+ + Phosphate <=> 2-Deoxy-D-ribose 1-phosphate + Adenine  (cytosol)
   Genes: deoD [b4384]

21. deoxyuridine phosphorylase, EC 2.4.2.1, 2.4.2.2, 2.4.2.3
   Deoxyuridine + H+ + Phosphate <=> 2-Deoxy-D-ribose 1-phosphate + Uracil  (cytosol)
   Genes: deoA [b4382] or deoD [b4384]

22. purine-nucleoside phosphorylase (Deoxyguanosine), EC 2.4.2.1
   Deoxyguanosine + H+ + Phosphate <=> 2-Deoxy-D-ribose 1-phosphate + Guanine  (cytosol)
   Genes: xapA [b2407] or deoD [b4384]

23. purine-nucleoside phosphorylase (Deoxyinosine), EC 2.4.2.1
   Deoxyinosine + H+ + Phosphate <=> 2-Deoxy-D-ribose 1-phosphate + Hypoxanthine  (cytosol)
   Genes: xapA [b2407] or deoD [b4384]

24. thymidine phosphorylase, EC 2.4.2.4
   H+ + Phosphate + Thymidine <=> 2-Deoxy-D-ribose 1-phosphate + Thymine  (cytosol)
   Genes: deoA [b4382]

25. hypoxanthine phosphoribosyltransferase (Hypoxanthine), EC 2.4.2.8
   Hypoxanthine + 5-Phospho-alpha-D-ribose 1-diphosphate => IMP + Diphosphate  (cytosol)
   Genes: gpt [b0238] or hpt [b0125]

26. 5'-nucleotidase (IMP), EC 3.1.3.5
   H2O + IMP => H+ + Inosine + Phosphate  (cytosol)
   Genes: umpG [b2744]

27. Inosine hydrolase, EC 3.2.2.8
   H2O + Inosine => Hypoxanthine + D-Ribose  (cytosol)
   Genes: rihC [b0030]

28. purine-nucleoside phosphorylase (Inosine), EC 2.4.2.1
   H+ + Inosine + Phosphate <=> Hypoxanthine + alpha-D-Ribose 1-phosphate  (cytosol)
   Genes: xapA [b2407] or deoD [b4384]

29. purine-nucleoside phosphorylase (Guanosine), EC 2.4.2.1
   Guanosine + H+ + Phosphate <=> Guanine + alpha-D-Ribose 1-phosphate  (cytosol)
   Genes: xapA [b2407] or deoD [b4384]

30. guanine deaminase, EC 3.5.4.3
   Guanine + H+ + H2O => Ammonium + Xanthine  (cytosol)
   Genes: guaD [b2883]

31. xanthine dehydrogenase, EC 1.1.1.204
   H2O + NAD+ + Xanthine => H+ + NADH + Urate  (cytosol)
   Genes: xdhA [b2866] and xdhB [b2867] and xdhC [b2868]

32. xanthine phosphoribosyltransferase, EC 2.4.2.22
   5-Phospho-alpha-D-ribose 1-diphosphate + Xanthine => Diphosphate + Xanthosine 5'-phosphate  (cytosol)
   Genes: gpt [b0238]

33. 5'-nucleotidase (XMP), EC 3.1.3.5
   H2O + Xanthosine 5'-phosphate => H+ + Phosphate + Xanthosine  (cytosol)
   Genes: umpG [b2744]

34. Xanthosine hydrolase, EC 3.2.2.8
   H2O + Xanthosine => D-Ribose + Xanthine  (cytosol)
   Genes: rihC [b0030]

35. guanine phosphoribosyltransferase, EC 2.4.2.8
   Guanine + 5-Phospho-alpha-D-ribose 1-diphosphate => GMP + Diphosphate  (cytosol)
   Genes: gpt [b0238] or hpt [b0125]

36. guanylate kinase (GMP:ATP), EC 2.7.4.8
   ATP + GMP <=> ADP + GDP  (cytosol)
   Genes: gmk [b3648]

37. 5'-nucleotidase (GMP), EC 3.1.3.5
   GMP + H2O => Guanosine + H+ + Phosphate  (cytosol)
   Genes: umpG [b2744]

38. guanosine kinase, EC 2.7.1.73
   ATP + Guanosine => ADP + GMP  (cytosol)
   Genes: gsk [b0477]

39. pyrimidine-nucleoside phosphorylase (uracil), EC 2.4.2.2
   H+ + Phosphate + Uridine <=> alpha-D-Ribose 1-phosphate + Uracil  (cytosol)
   Genes: udp [b3831]

40. pyrimidine oxygenase
   H+ + NADH + O2 + Uracil => NAD+ + Ureidoacrylate peracid  (cytosol)
   Genes: rutA [b1012] and rutF [b1007]

41. peroxyureidoacrylate hydrolase, EC 3.5.1.110
   H2O + Ureidoacrylate peracid => Carbamate + H+ + Peroxyaminoacrylate  (cytosol)
   Genes: rutB [b1011]

42. carbamate deaminase, EC 3.5.1.110, 4.2.1.104
   Carbamate + 2 H+ => CO2 + Ammonium  (cytosol)
   Genes: none (spontaneous)

43. peroxyaminoacrylate reductase
   NADH + Peroxyaminoacrylate => 3-Aminoacrylate + H2O + NAD+  (cytosol)
   Genes: rutC [b1010]

44. 3-aminoacrylate hydrolase, EC 3.5.1.-
   3-Aminoacrylate + H+ + H2O => Malonate semialdehyde + Ammonium  (cytosol)
   Genes: rutD [b1009]

45. malonic semialdehyde reductase, EC 1.1.1.-, 1.1.1.298
   H+ + Malonate semialdehyde + NADPH => 3-Hydroxypropanoate + NADP+  (cytosol)
   Genes: rutE [b1008] or ydfG [b1539]

46. uracil phosphoribosyltransferase, EC 2.4.2.9
   5-Phospho-alpha-D-ribose 1-diphosphate + Uracil => Diphosphate + UMP  (cytosol)
   Genes: upp [b2498]

47. 5'-nucleotidase (UMP), EC 3.1.3.5
   H2O + UMP => H+ + Phosphate + Uridine  (cytosol)
   Genes: umpG [b2744] or yjjG [b4374]

48. uridine kinase (GTP:Uridine), EC 2.7.1.48
   GTP + Uridine => GDP + UMP  (cytosol)
   Genes: udk [b2066]

49. UMP kinase, EC 2.7.4.14
   ATP + UMP <=> ADP + UDP  (cytosol)
   Genes: cmk [b0910] or pyrH [b0171]

50. insosine kinase, EC 2.7.1.73
   ATP + Inosine => ADP + IMP  (cytosol)
   Genes: gsk [b0477]

51. Ap4A synthetase, EC 2.7.7
   2 ATP => P1,P4-Bis(5'-adenosyl) tetraphosphate + Diphosphate  (cytosol)
   Genes: lysU [b4129]

52. Ap4A hydrolase, EC 3.6.1.41
   P1,P4-Bis(5'-adenosyl) tetraphosphate + H2O => 2 ADP  (cytosol)
   Genes: apaH [b0049]

53. ATP amine hydrolysis (spontaneous), EC 3.5.4.17, 3.5.4.18
   ATP + H+ + H2O => ITP + Ammonium  (cytosol)
   Genes: none (spontaneous)

54. adentylate kinase (ITP)
   AMP + ITP <=> ADP + IDP  (cytosol)
   Genes: adk [b0474]

55. nucleoside-triphosphatase (ITP), EC 3.6.1.15
   H2O + ITP => H+ + IDP + Phosphate  (cytosol)
   Genes: rsgA [b4161] or yjjX [b4394]

56. Nucleoside triphosphate pyrophosphorylase (itp), EC 3.6.1.19
   H2O + ITP => IMP + Diphosphate  (cytosol)
   Genes: rdgB [b2954]

57. CMP nucleosidase, EC 3.2.2.10
   CMP + H2O => Cytosine + alpha-D-Ribose 5-phosphate  (cytosol)

58. Cytosine deaminase, EC 3.5.4.1
   Cytosine + H+ + H2O => Ammonium + Uracil  (cytosol)
   Genes: codA [b0337]

59. cytidylate kinase (CMP), EC 2.7.4.14
   ATP + CMP <=> ADP + CDP  (cytosol)
   Genes: cmk [b0910]

60. nucleoside-diphosphate kinase (ATP:CDP), EC 2.7.4.6
   ATP + CDP <=> ADP + CTP  (cytosol)
   Genes: ndk [b2518] or adk [b0474]

61. nucleoside-triphosphatase (CTP), EC 3.6.1.15
   CTP + H2O => CDP + H+ + Phosphate  (cytosol)
   Genes: rsgA [b4161]

62. ribonucleoside-diphosphate reductase (CDP), EC 1.17.4.1
   CDP + Reduced thioredoxin => dCDP + H2O + Oxidized thioredoxin  (cytosol)
   Genes: ((nrdA [b2234] and nrdB [b2235]) and trxA [b3781]) or ((nrdA [b2234] and nrdB [b2235]) and trxC [b2582])

63. cytidylate kinase (dCMP), EC 2.7.4.14
   ATP + dCMP <=> ADP + dCDP  (cytosol)
   Genes: cmk [b0910]

64. nucleoside-diphosphate kinase (ATP:dCDP), EC 2.7.4.6
   ATP + dCDP <=> ADP + dCTP  (cytosol)
   Genes: adk [b0474] or ndk [b2518]

65. dCTP deaminase, EC 3.5.4.13
   dCTP + H+ + H2O => dUTP + Ammonium  (cytosol)
   Genes: dcd [b2065]

66. dUTP diphosphatase, EC 3.6.1.23
   dUTP + H2O => dUMP + Diphosphate  (cytosol)
   Genes: dut [b3640] or nudI [b2251]

67. 5'-nucleotidase (dUMP), EC 3.1.3.5
   dUMP + H2O => Deoxyuridine + H+ + Phosphate  (cytosol)
   Genes: yfbR [b2291] or umpG [b2744] or yjjG [b4374]

68. deoxyuridine kinase (ATP:Deoxyuridine), EC 2.7.1.145, 2.7.1.21
   ATP + Deoxyuridine => ADP + dUMP  (cytosol)
   Genes: tdk [b1238]

69. thymidylate synthase, EC 2.1.1.45
   dUMP + 5,10-Methylenetetrahydrofolate => 7,8-Dihydrofolate + dTMP  (cytosol)
   Genes: thyA [b2827]

70. dTMP kinase, EC 2.7.4.9
   ATP + dTMP <=> ADP + dTDP  (cytosol)
   Genes: tmk [b1098]

71. nucleoside-diphosphate kinase (ATP:dTDP), EC 2.7.4.6
   ATP + dTDP <=> ADP + dTTP  (cytosol)
   Genes: adk [b0474] or ndk [b2518]

72. Nucleoside triphosphate pyrophosphorylase (dttp), EC 3.6.1.19, 3.6.1.9
   dTTP + H2O => dTMP + Diphosphate  (cytosol)
   Genes: mazG [b2781] or nudI [b2251]

73. 5'-nucleotidase (dTMP), EC 3.1.3.5
   dTMP + H2O => H+ + Phosphate + Thymidine  (cytosol)
   Genes: yfbR [b2291] or umpG [b2744] or yjjG [b4374]

74. thymidine kinase (ATP:thymidine), EC 2.7.1.21
   ATP + Thymidine => ADP + dTMP  (cytosol)
   Genes: tdk [b1238]

75. nucleoside-diphosphate kinase (ATP:dUDP), EC 2.7.4.6
   ATP + dUDP <=> ADP + dUTP  (cytosol)
   Genes: ndk [b2518] or adk [b0474]

76. Nucleoside triphosphate pyrophosphorylase (dctp), EC 3.6.1.12, 3.6.1.65, 3.6.1.9
   dCTP + H2O => dCMP + Diphosphate  (cytosol)
   Genes: mazG [b2781] or nudI [b2251] or nudG [b1759]

77. 5'-nucleotidase (dCMP), EC 3.1.3.5
   dCMP + H2O => Deoxycytidine + H+ + Phosphate  (cytosol)
   Genes: umpG [b2744] or yfbR [b2291]

78. deoxycytidine deaminase, EC 3.5.4.14
   Deoxycytidine + H+ + H2O => Deoxyuridine + Ammonium  (cytosol)
   Genes: cdd [b2143]

79. ribonucleoside-diphosphate reductase (CDP) (glutaredoxin)
   CDP + glutaredoxin (reduced) => dCDP + glutaredoxin (oxidized) + H2O  (cytosol)
   Genes: (grxA [b0849] and (nrdE [b2675] and nrdF [b2676])) or (grxC [b3610] and (nrdE [b2675] and nrdF [b2676])) or (grxD [b1654] and (nrdE [b2675] and nrdF [b2676])) or (grxB [b1064] and (nrdE [b2675] and nrdF [b2676]))

80. Nucleoside triphosphate pyrophosphorylase (ctp), EC 3.6.1.65, 3.6.1.8, 3.6.1.9
   CTP + H2O => CMP + Diphosphate  (cytosol)
   Genes: nudG [b1759] or mazG [b2781]

81. ribonucleoside-triphosphate reductase (CTP) (flavodoxin)
   CTP + 2 Flavodoxin reduced => dCTP + 2 flavodoxin semi oxidized + H2O  (cytosol)
   Genes: (fldA [b0684] and fpr [b3924] and nrdD [b4238] and nrdG [b4237]) or (fldB [b2895] and fpr [b3924] and nrdD [b4238] and nrdG [b4237]) or (fldA [b0684] and nrdD [b4238]) or (fldB [b2895] and nrdD [b4238])

82. GTP amine hydrolysis (spontaneous)
   GTP + H+ + H2O => Ammonium + XTP  (cytosol)
   Genes: none (spontaneous)

83. Nucleoside triphosphate pyrophosphorylase (xtp), EC 3.6.1.19
   H2O + XTP => Diphosphate + Xanthosine 5'-phosphate  (cytosol)
   Genes: rdgB [b2954]

84. guanylate cyclase, EC 4.6.1.2
   GTP => 3',5'-Cyclic GMP + Diphosphate  (cytosol)

85. 3',5'-cyclic-nucleotide phosphodiesterase, EC 3.1.4.17
   3',5'-Cyclic GMP + H2O => GMP  (cytosol)
   Genes: dosP [b1489]

86. nucleoside-diphosphate kinase (ATP:GDP), EC 2.7.4.6
   ATP + GDP <=> ADP + GTP  (cytosol)
   Genes: adk [b0474] or ndk [b2518]

87. nucleoside-diphosphate kinase (ATP:UDP), EC 2.7.4.6
   ATP + UDP <=> ADP + UTP  (cytosol)
   Genes: adk [b0474] or ndk [b2518]

88. Nucleoside triphosphate pyrophosphorylase (utp), EC 3.6.1.8, 3.6.1.9
   H2O + UTP => Diphosphate + UMP  (cytosol)
   Genes: mazG [b2781]

89. ribonucleoside-triphosphate reductase (UTP) (flavodoxin)
   2 Flavodoxin reduced + UTP => dUTP + 2 flavodoxin semi oxidized + H2O  (cytosol)
   Genes: (fldA [b0684] and fpr [b3924] and nrdD [b4238] and nrdG [b4237]) or (fldB [b2895] and fpr [b3924] and nrdD [b4238] and nrdG [b4237]) or (fldA [b0684] and nrdD [b4238]) or (fldB [b2895] and nrdD [b4238])

90. nicotinate-nucleotide adenylyltransferase, EC 2.7.7.18
   ATP + Nicotinate D-ribonucleotide <=> Deamino-NAD+ + Diphosphate  (cytosol)
   Genes: nadD [b0639]

91. 5'-nucleotidase (XMP), EC 3.1.3.5
   H2O + Xanthosine 5'-phosphate => H+ + Phosphate + Xanthosine  (periplasm)
   Genes: ushA [b0480] or aphA [b4055]

92. 5'-nucleotidase (IMP), EC 3.1.3.5
   H2O + IMP => H+ + Inosine + Phosphate  (periplasm)
   Genes: ushA [b0480] or aphA [b4055]

93. 5'-nucleotidase (dIMP) (periplasm), EC 3.1.3.5
   dIMP + H2O => Deoxyinosine + H+ + Phosphate  (periplasm)
   Genes: ushA [b0480] or aphA [b4055]

94. 5'-nucleotidase (dUMP), EC 3.1.3.5
   dUMP + H2O => Deoxyuridine + H+ + Phosphate  (periplasm)
   Genes: ushA [b0480] or aphA [b4055]

95. 5'-nucleotidase (UMP), EC 3.1.3.5
   H2O + UMP => H+ + Phosphate + Uridine  (periplasm)
   Genes: ushA [b0480] or aphA [b4055]

96. 5'-nucleotidase (dCMP), EC 3.1.3.5
   dCMP + H2O => Deoxycytidine + H+ + Phosphate  (periplasm)
   Genes: ushA [b0480] or aphA [b4055]

97. 5'-nucleotidase (CMP), EC 3.1.3.5
   CMP + H2O => Cytidine + H+ + Phosphate  (cytosol)
   Genes: umpG [b2744]

98. cytidine deaminase, EC 3.5.4.5
   Cytidine + H+ + H2O => Ammonium + Uridine  (cytosol)
   Genes: cdd [b2143]

99. cytidine kinase (GTP), EC 2.7.1.213, 2.7.1.48
   Cytidine + GTP => CMP + GDP  (cytosol)
   Genes: udk [b2066]

100. 5'-nucleotidase (CMP), EC 3.1.3.5
   CMP + H2O => Cytidine + H+ + Phosphate  (periplasm)
   Genes: ushA [b0480] or aphA [b4055]

101. 5'-nucleotidase (dTMP), EC 3.1.3.5
   dTMP + H2O => H+ + Phosphate + Thymidine  (periplasm)
   Genes: ushA [b0480] or aphA [b4055]

102. 5'-nucleotidase (dAMP), EC 3.1.3.5
   dAMP + H2O => Deoxyadenosine + H+ + Phosphate  (periplasm)
   Genes: ushA [b0480] or aphA [b4055]

103. 5'-nucleotidase (AMP), EC 3.1.3.5
   AMP + H2O => Adenosine + H+ + Phosphate  (cytosol)
   Genes: umpG [b2744]

104. Adenosine deaminase, EC 3.5.4.4
   Adenosine + H+ + H2O => Inosine + Ammonium  (cytosol)
   Genes: add [b1623]

105. adenosine kinase, EC 2.7.1.20
   Adenosine + ATP => ADP + AMP  (cytosol)
   Genes: adk [b0474]

106. 5'-nucleotidase (AMP), EC 3.1.3.5
   AMP + H2O => Adenosine + H+ + Phosphate  (periplasm)
   Genes: ushA [b0480] or aphA [b4055]

107. 5'-nucleotidase (dGMP), EC 3.1.3.5
   dGMP + H2O => Deoxyguanosine + H+ + Phosphate  (periplasm)
   Genes: ushA [b0480] or aphA [b4055]

108. 5'-nucleotidase (GMP), EC 3.1.3.5
   GMP + H2O => Guanosine + H+ + Phosphate  (periplasm)
   Genes: ushA [b0480] or aphA [b4055]

109. nucleoside-triphosphatase (ATP), EC 3.6.1.15
   ATP + H2O => ADP + H+ + Phosphate  (cytosol)
   Genes: hscC [b0650] or rsgA [b4161]

110. nucleoside-triphosphatase (GTP), EC 3.6.1.15
   GTP + H2O => GDP + H+ + Phosphate  (cytosol)
   Genes: rsgA [b4161]

111. nucleoside-triphosphatase (GTP) (periplasm), EC 3.6.1.15
   GTP + H2O => GDP + H+ + Phosphate  (periplasm)
   Genes: appA [b0980]

112. Nucleoside triphosphate pyrophosphorylase (gtp), EC 3.6.1.-, 3.6.1.8, 3.6.1.9
   GTP + H2O => GMP + Diphosphate  (cytosol)
   Genes: mutT [b0099] or mazG [b2781]

113. Nucleoside triphosphate pyrophosphorylase (atp), EC 3.6.1.8, 3.6.1.9
   ATP + H2O => AMP + Diphosphate  (cytosol)
   Genes: mazG [b2781]

114. Nucleoside triphosphate tripolyhydrolase, EC 3.1.5.1
   GTP + H2O => Guanosine + H+ + Inorganic triphosphate  (cytosol)
   Genes: dgt [b0160]

115. ribonucleoside-diphosphate reductase (ADP), EC 1.17.4.1
   ADP + Reduced thioredoxin => dADP + H2O + Oxidized thioredoxin  (cytosol)
   Genes: ((nrdA [b2234] and nrdB [b2235]) and trxC [b2582]) or ((nrdA [b2234] and nrdB [b2235]) and trxA [b3781])

116. deoxyadenylate kinase, EC 2.7.4.11
   ATP + dAMP <=> ADP + dADP  (cytosol)
   Genes: adk [b0474]

117. nucleoside-diphosphate kinase (ATP:dADP), EC 2.7.4.6
   ATP + dADP <=> ADP + dATP  (cytosol)
   Genes: adk [b0474] or ndk [b2518]

118. dATP amine hydrolysis (spontaneous)
   dATP + H+ + H2O => dITP + Ammonium  (cytosol)
   Genes: none (spontaneous)

119. Nucleoside triphosphate pyrophosphorylase (ditp), EC 3.6.1.19
   dITP + H2O => dIMP + Diphosphate  (cytosol)
   Genes: rdgB [b2954]

120. 5'-nucleotidase (dIMP), EC 3.1.3.5
   dIMP + H2O => Deoxyinosine + H+ + Phosphate  (cytosol)
   Genes: yfbR [b2291] or umpG [b2744]

121. Nucleoside triphosphate pyrophosphorylase (datp), EC 3.6.1.19, 3.6.1.9
   dATP + H2O => dAMP + Diphosphate  (cytosol)
   Genes: mazG [b2781] or nudB [b1865]

122. 5'-nucleotidase (dAMP), EC 3.1.3.5
   dAMP + H2O => Deoxyadenosine + H+ + Phosphate  (cytosol)
   Genes: yfbR [b2291] or umpG [b2744]

123. Deoxyadenosine deaminase, EC 3.5.4.4
   Deoxyadenosine + H+ + H2O => Deoxyinosine + Ammonium  (cytosol)
   Genes: add [b1623]

124. ribonucleoside-diphosphate reductase (ADP) (glutaredoxin)
   ADP + glutaredoxin (reduced) => dADP + glutaredoxin (oxidized) + H2O  (cytosol)
   Genes: (grxB [b1064] and (nrdE [b2675] and nrdF [b2676])) or (grxC [b3610] and (nrdE [b2675] and nrdF [b2676])) or (grxD [b1654] and (nrdE [b2675] and nrdF [b2676])) or (grxA [b0849] and (nrdE [b2675] and nrdF [b2676]))

125. ribonucleoside-diphosphate reductase (GDP), EC 1.17.4.1
   GDP + Reduced thioredoxin => dGDP + H2O + Oxidized thioredoxin  (cytosol)
   Genes: ((nrdA [b2234] and nrdB [b2235]) and trxA [b3781]) or ((nrdA [b2234] and nrdB [b2235]) and trxC [b2582])

126. deoxyguanylate kinase (dGMP:ATP), EC 2.7.4.8
   ATP + dGMP <=> ADP + dGDP  (cytosol)
   Genes: gmk [b3648]

127. nucleoside-diphosphate kinase (ATP:dGDP), EC 2.7.4.6
   ATP + dGDP <=> ADP + dGTP  (cytosol)
   Genes: adk [b0474] or ndk [b2518]

128. Nucleoside triphosphate pyrophosphorylase (dgtp), EC 3.6.1.-, 3.6.1.19, 3.6.1.9
   dGTP + H2O => dGMP + Diphosphate  (cytosol)
   Genes: mutT [b0099] or mazG [b2781]

129. 5'-nucleotidase (dGMP), EC 3.1.3.5
   dGMP + H2O => Deoxyguanosine + H+ + Phosphate  (cytosol)
   Genes: yfbR [b2291] or umpG [b2744]

130. Nucleoside triphosphate tripolyhydrolase, EC 3.1.5.1
   dGTP + H2O => Deoxyguanosine + H+ + Inorganic triphosphate  (cytosol)
   Genes: dgt [b0160]

131. ribonucleoside-diphosphate reductase (GDP) (glutaredoxin)
   GDP + glutaredoxin (reduced) => dGDP + glutaredoxin (oxidized) + H2O  (cytosol)
   Genes: (grxA [b0849] and (nrdE [b2675] and nrdF [b2676])) or (grxC [b3610] and (nrdE [b2675] and nrdF [b2676])) or (grxB [b1064] and (nrdE [b2675] and nrdF [b2676])) or (grxD [b1654] and (nrdE [b2675] and nrdF [b2676]))

132. ribonucleoside-diphosphate reductase (UDP), EC 1.17.4.1
   Reduced thioredoxin + UDP => dUDP + H2O + Oxidized thioredoxin  (cytosol)
   Genes: ((nrdA [b2234] and nrdB [b2235]) and trxA [b3781]) or ((nrdA [b2234] and nrdB [b2235]) and trxC [b2582])

133. ribonucleoside-diphosphate reductase (UDP) (glutaredoxin)
   glutaredoxin (reduced) + UDP => dUDP + glutaredoxin (oxidized) + H2O  (cytosol)
   Genes: (grxA [b0849] and (nrdE [b2675] and nrdF [b2676])) or (grxB [b1064] and (nrdE [b2675] and nrdF [b2676])) or (grxC [b3610] and (nrdE [b2675] and nrdF [b2676])) or (grxD [b1654] and (nrdE [b2675] and nrdF [b2676]))

134. ribonucleoside-triphosphate reductase (ATP) (flavodoxin)
   ATP + 2 Flavodoxin reduced => dATP + 2 flavodoxin semi oxidized + H2O  (cytosol)
   Genes: (fldA [b0684] and fpr [b3924] and nrdD [b4238] and nrdG [b4237]) or (fldB [b2895] and fpr [b3924] and nrdD [b4238] and nrdG [b4237]) or (fldA [b0684] and nrdD [b4238]) or (fldB [b2895] and nrdD [b4238])

135. ribonucleoside-triphosphate reductase (GTP) (flavodoxin)
   2 Flavodoxin reduced + GTP => dGTP + 2 flavodoxin semi oxidized + H2O  (cytosol)
   Genes: (fldA [b0684] and fpr [b3924] and nrdD [b4238] and nrdG [b4237]) or (fldB [b2895] and fpr [b3924] and nrdD [b4238] and nrdG [b4237]) or (fldA [b0684] and nrdD [b4238]) or (fldB [b2895] and nrdD [b4238])

Subsystem: Nucleotide Salvage Pathway